16bestgem Ectocarpus sp7: serotonin degradation
Organism: Ectocarpus
6 reactions and 49 genes.

- serotonin + 3'-phosphoadenylyl-sulfate => adenosine 3',5'-bisphosphate + serotonin O-sulfate + H+ in the cytosol. serotonin sulfotransferase, encoded by (Ec_26_003630_1 and Ec_00_005410_1) or (Ec_01_008810_1) or (Ec_26_003630_1 and Ec_06_007310_1 and Ec_26_003630_2 and Ec_01_008810_1 and Ec_06_007320_1 and Ec_06_007300_1 and Ec_00_005410_1 and Ec_06_007300_3).
- serotonin + dioxygen + H2O => 5-hydroxyindole acetaldehyde + ammonium + hydrogen peroxide in the cytosol. 5-Hydroxytryptamine:oxygen, encoded by Ec_15_002160_1.
- 5-hydroxyindole acetaldehyde + NAD+ + H2O => 5-hydroxyindole acetate + NADH + 2 H+ in the cytosol. 5-Hydroxyindoleacetaldehyde:NAD+ oxidoreductase, encoded by (Ec_20_001280_1) or (Ec_01_003210_1) or (Ec_19_004560_1 and Ec_19_004560_2) or (Ec_20_003790_1) or (Ec_26_000920_1) or (Ec_06_003440_1) or (Ec_11_002450_1) or (Ec_00_005920_1) or (Ec_12_008390_1) or (Ec_20_003790_1 and Ec_26_000920_1) or (Ec_25_002580_1) or (Ec_10_006070_1) or (Ec_19_004560_1 and Ec_19_004560_2 and Ec_23_003910_1).
- 5-hydroxyindole acetaldehyde + NADH + H+ => 5-hydroxytryptophol + NAD+ in the cytosol. 5-hydroxytryptophol dehydrogenase, encoded by (Ec_18_003270_1) or (Ec_16_001960_1 and Ec_16_001960_2) or (Ec_03_002970_1).
- 5-hydroxytryptophol + 3'-phosphoadenylyl-sulfate => adenosine 3',5'-bisphosphate + H+ + 5-hydroxytryptophol sulfate in the cytosol. 5-hydroxytryptophol sulfotransferase, encoded by (Ec_26_003630_1 and Ec_00_005410_1) or (Ec_01_008810_1) or (Ec_26_003630_1 and Ec_06_007310_1 and Ec_26_003630_2 and Ec_01_008810_1 and Ec_06_007320_1 and Ec_06_007300_1 and Ec_00_005410_1 and Ec_06_007300_3).
- UDP-α-D-glucuronate + 5-hydroxytryptophol => 5-hydroxytryptophol glucuronide + UDP + H+ in the cytosol. 5-hydroxytryptophol UDP-glucuronosyltransferase, encoded by (Ec_11_000540_1) or (Ec_04_004610_2 and Ec_04_004610_1) or (Ec_14_005460_1) or (Ec_08_000290_1) or (Ec_23_003230_1) or (Ec_23_000390_1) or (Ec_20_003720_1) or (Ec_07_000670_1 and Ec_07_000580_1 and Ec_07_000650_1 and Ec_07_000630_1) or (Ec_28_002460_1 and Ec_28_002460_2 and Ec_08_005920_1) or (Ec_14_003840_1) or (Ec_00_005510_1 and Ec_07_002110_1) or (Ec_15_002870_2 and Ec_15_002870_1 and Ec_15_002870_3 and Ec_15_002870_4) or (Ec_06_006800_1).

Genes: Ec_26_003630_1, Ec_00_005410_1, Ec_01_008810_1, Ec_06_007310_1, Ec_26_003630_2, Ec_06_007320_1, Ec_06_007300_1, Ec_06_007300_3, Ec_15_002160_1, Ec_20_001280_1, Ec_01_003210_1, Ec_19_004560_1, Ec_19_004560_2, Ec_20_003790_1, Ec_26_000920_1, Ec_06_003440_1, Ec_11_002450_1, Ec_00_005920_1, Ec_12_008390_1, Ec_25_002580_1, Ec_10_006070_1, Ec_23_003910_1, Ec_18_003270_1, Ec_16_001960_1, Ec_16_001960_2, Ec_03_002970_1, Ec_11_000540_1, Ec_04_004610_2, Ec_04_004610_1, Ec_14_005460_1, Ec_08_000290_1, Ec_23_003230_1, Ec_23_000390_1, Ec_20_003720_1, Ec_07_000670_1, Ec_07_000580_1, Ec_07_000650_1, Ec_07_000630_1, Ec_28_002460_1, Ec_28_002460_2, Ec_08_005920_1, Ec_14_003840_1, Ec_00_005510_1, Ec_07_002110_1, Ec_15_002870_2, Ec_15_002870_1, Ec_15_002870_3, Ec_15_002870_4, Ec_06_006800_1